Pathway: Nicotinate and nicotinamide metabolism - Pantoea sp. MT58
KEGG pathway pamt00760
Organism: Pantoea sp. MT58 (Prokaryotes > Bacteria > Enterobacteria > Pantoea)
The steps and any description are KEGG's general ones. This genome's genes are matched to them by orthology.
Only part of this genome's gene assignments is listed here.
Class: Metabolism > Metabolism of cofactors and vitamins

## NAD biosynthesis, aspartate => quinolinate => NAD (module M00115, complete in this genome)
1. L-Aspartate => Iminoaspartate. L-Aspartate + Oxygen <=> Iminoaspartate + Hydrogen peroxide (R00481, EC 1.4.3.16). Catalysed by L-aspartate oxidase: nadB (IAI47_04845).
2. Iminoaspartate => Quinolinate. Quinolinate + 2 H2O + Orthophosphate <=> Iminoaspartate + Glycerone phosphate (R04292, EC 2.5.1.72). Catalysed by quinolinate synthase: nadA (IAI47_13635).
3. Quinolinate => Nicotinate D-ribonucleotide. Nicotinate D-ribonucleotide + Diphosphate + CO2 <=> Quinolinate + 5-Phospho-alpha-D-ribose 1-diphosphate (R03348, EC 2.4.2.19). Catalysed by nicotinate-nucleotide pyrophosphorylase (carboxylating): nadC (IAI47_15845).
4. Nicotinate D-ribonucleotide <=> Deamino-NAD+. ATP + Nicotinate D-ribonucleotide <=> Diphosphate + Deamino-NAD+ (R03005, EC 2.7.7.1, 2.7.7.18). Catalysed by nicotinate-nucleotide adenylyltransferase: nadD (IAI47_14010); HTH-type transcriptional regulator, transcriptional repressor of NAD biosynthesis genes: nadR (IAI47_16340).
5. Deamino-NAD+ => NAD+. ATP + Deamino-NAD+ + Ammonia <=> AMP + Diphosphate + NAD+ (R00189, EC 6.3.1.5). Catalysed by NAD+ synthase: nadE (IAI47_11055).

## Further reactions
Nicotinate D-ribonucleotide <=> Nicotinate. Nicotinate D-ribonucleotide + Diphosphate + ADP + Orthophosphate <=> Nicotinate + 5-Phospho-alpha-D-ribose 1-diphosphate + ATP + H2O + H+ (R01724, EC 6.3.4.21). Catalysed by nicotinate phosphoribosyltransferase: pncB (IAI47_12750).
Nicotinate D-ribonucleotide => Nicotinate D-ribonucleoside. Nicotinate D-ribonucleotide + H2O <=> Nicotinate D-ribonucleoside + Orthophosphate (R03346, EC 3.1.3.5). Catalysed by 5'/3'-nucleotidase: surE (IAI47_04220).
Nicotinate D-ribonucleoside <=> Nicotinate. Nicotinate D-ribonucleoside + Orthophosphate <=> Nicotinate + alpha-D-Ribose 1-phosphate + H+ (R02295, EC 2.4.2.1). Catalysed by purine-nucleoside phosphorylase: deoD (IAI47_03415).
Deamino-NAD+ => Nicotinate D-ribonucleotide. Deamino-NAD+ + H2O <=> AMP + Nicotinate D-ribonucleotide (R03004, EC 3.6.1.22, 3.6.1.9). Catalysed by NAD+ diphosphatase: nudC (IAI47_18075); nucleoside triphosphate diphosphatase: mazG (IAI47_04125).
Nicotinamide => Nicotinate. Nicotinamide + H2O <=> Nicotinate + Ammonia (R01268, EC 3.5.1.19). Catalysed by nicotinamidase/pyrazinamidase: pncA (IAI47_08960).
NAD+ => Nicotinamide D-ribonucleotide. NAD+ + H2O <=> AMP + Nicotinamide D-ribonucleotide (R00103, EC 3.6.1.22, 3.6.1.9). Catalysed by NAD+ diphosphatase: nudC; nucleoside triphosphate diphosphatase: mazG.
Nicotinamide D-ribonucleotide <=> NAD+. ATP + Nicotinamide D-ribonucleotide <=> Diphosphate + NAD+ (R00137, EC 2.7.7.1, 2.7.7.18). Catalysed by nicotinate-nucleotide adenylyltransferase: nadD; HTH-type transcriptional regulator, transcriptional repressor of NAD biosynthesis genes: nadR.
NAD+ => NADP+. ATP + NAD+ <=> ADP + NADP+ (R00104, EC 2.7.1.23). Catalysed by NAD+ kinase: nadK (IAI47_04815).
NAD+ <=> NADP+. NADPH + NAD+ <=> NADP+ + NADH (R00112, EC 1.6.1.1). Catalysed by NAD(P) transhydrogenase: sthA (IAI47_00935).
NAD+ => Nicotinamide. NAD+ + Histone N6-acetyl-L-lysine + H2O <=> Nicotinamide + Histone-L-lysine + O-Acetyl-ADP-ribose + H+ (R10633, EC 2.3.1.286). Catalysed by NAD-dependent protein deacetylase/lipoamidase: cobB (IAI47_11950).
NAD+ => Nicotinamide. NAD+ + Protein N6-acetyl-L-lysine + H2O <=> Nicotinamide + Protein lysine + O-Acetyl-ADP-ribose + H+ (R10634, EC 2.3.1.286). Catalysed by NAD-dependent protein deacetylase/lipoamidase: cobB.
NAD+ <=> NADP+. NADPH + NAD+ + H+ <=> NADP+ + NADH + H+ (R13176, EC 7.1.1.1). Catalysed by proton-translocating NAD(P)+ transhydrogenase subunit beta: pntB (IAI47_09570).
Nicotinamide D-ribonucleotide => Nicotinate D-ribonucleotide. Nicotinamide D-ribonucleotide + H2O <=> Nicotinate D-ribonucleotide + Ammonia (R02322, EC 3.5.1.42). Catalysed by nicotinamide-nucleotide amidase: pncC (IAI47_04295).
Nicotinamide D-ribonucleotide => Nicotinamide-beta-riboside. Nicotinamide D-ribonucleotide + H2O <=> Nicotinamide-beta-riboside + Orthophosphate (R02323, EC 3.1.3.5). Catalysed by 5'/3'-nucleotidase: surE.
Nicotinamide-beta-riboside <=> Nicotinamide. Nicotinamide-beta-riboside + Orthophosphate <=> Nicotinamide + alpha-D-Ribose 1-phosphate (R02294, EC 2.4.2.1). Catalysed by purine-nucleoside phosphorylase: deoD.
Nicotinamide-beta-riboside => Nicotinamide D-ribonucleotide. ATP + Nicotinamide-beta-riboside <=> ADP + Nicotinamide D-ribonucleotide (R02324, EC 2.7.1.22). Catalysed by HTH-type transcriptional regulator, transcriptional repressor of NAD biosynthesis genes: nadR.

## Modules complete in this genome
NAD biosynthesis, aspartate => quinolinate => NAD (M00115)
